One subsystem of 180_genome (pavan-kumar-s/community_modelling), a genome-scale metabolic model of an organism or community that the file does not name: 3 reactions and 1 gene.

reaction | equation | compartment | EC | gene rule | PMID
hydrogen-peroxide:hydrogen-peroxide oxidoreductase | 2 H2O2 -> 2 H2O + O2 | cytosol | 1.11.1.6, 1.11.1.21 | NODE_2_88060_87392 | -
methanol:hydrogen-peroxide oxidoreductase | H2O2 + Methanol -> 2 H2O + Formaldehyde | cytosol | 1.11.1.6, 1.11.1.21 | NODE_2_88060_87392 | -
Hydorogen-peroxide:hydrogen-peroxide oxidoreductase | 4 O2 + 2 3-Hydroxyanthranilate -> 2 H+ + 2 H2O2 + Cinnavalininate + 2 O2- | cytosol | 1.11.1.6, 1.11.1.21 | NODE_2_88060_87392 | -

Subsystem: superoxide radicals degradation